One subsystem of Genome-scale model of Yarrowia lipolytica W29 (Wheeldon-Lab/iyali26_gem), a genome-scale metabolic model of Yarrowia lipolytica: 14 reactions and 16 genes.

reaction | equation | compartment | EC | gene rule | PMID
acetyl-CoA C-acetyltransferase | 2 acetyl-CoA <-> coenzyme A + acetoacetyl-CoA | cytoplasm | 2.3.1.9 | YALI1_B11532g | -
acetyl-CoA C-acetyltransferase | 2 acetyl-CoA <-> coenzyme A + acetoacetyl-CoA | mitochondria | 2.3.1.9 | YALI1_E13899g | -
acetyl-CoA hydrolase | H2O + acetyl-CoA -> H+_p+1 + coenzyme A + acetate | mitochondria | 3.1.2.1 | YALI1_E36437g | -
hydroxyacylglutathione hydrolase | H2O + (R)-S-lactoylglutathione -> (R)-lactate + H+_p+1 + glutathione | mitochondria | 3.1.2.6 | YALI1_D08946g | -
(R)-lactate:ferricytochrome-c 2-oxidoreductase | 2 ferricytochrome c + (R)-lactate -> 2 ferrocytochrome c + pyruvate + 2 H+_p+1 | mitochondria | 1.1.2.4 | YALI1_E03870g and YALI1_D11769g | -
malic enzyme (NADP) | NAD + (S)-malate -> pyruvate + NADH + carbon dioxide | mitochondria | - | YALI1_E22303g | -
(S)-Lactate:ferricytochrome-c 2-oxidoreductase | 2 ferricytochrome c + (S)-lactate -> 2 ferrocytochrome c + pyruvate + 2 H+_p+1 | mitochondria | - | YALI1_E25400g | -
(R)-lactate:ferricytochrome-c 2-oxidoreductase | (R)-lactate [cytoplasm] + 2 ferricytochrome c [mitochondria] -> 2 ferrocytochrome c [mitochondria] + pyruvate [cytoplasm] + 2 H+_p+1 [cytoplasm] | several | 1.1.2.4 | (YALI1_D11769g and YALI1_E03870g) or YALI1_C08548g | -
L-lactaldehyde:NADP+ 1-oxidoreductase | H+_p+1 + NADPH + methylglyoxal -> NADP(+) + (S)-lactaldehyde | cytoplasm | 1.2.1.49 | YALI1_D09870g or YALI1_D09034g or YALI1_D15398g or YALI1_F12666g or YALI1_F32287g | -
lactaldehyde dehydrogenase | H2O + NAD + (S)-lactaldehyde -> (S)-lactate + 2 H+_p+1 + NADH | cytoplasm | 1.2.1.22 | - | -
pyruvate decarboxylase | pyruvate + H+_p+1 -> carbon dioxide + acetaldehyde | cytoplasm | 4.1.1.1 | YALI1_D12832g | -
(S)-lactate:ferricytochrome-c 2-oxidoreductase | 2 ferricytochrome c [mitochondria] + (S)-lactate [cytoplasm] -> 2 ferrocytochrome c [mitochondria] + pyruvate [cytoplasm] + 2 H+_p+1 [cytoplasm] | several | 1.1.2.3 | YALI1_E03870g and YALI1_D11769g | -
hydroxyacylglutathione hydrolase | H2O + (R)-S-lactoylglutathione -> (R)-lactate + H+_p+1 + glutathione | cytoplasm | 3.1.2.6 | YALI1_D08946g | -
lactoylglutathione lyase | methylglyoxal + glutathione -> (R)-S-lactoylglutathione | cytoplasm | 4.4.1.5 | COBRAProtein473 | -

Genes: YALI1_D11769g, YALI1_E03870g, YALI1_C08548g, YALI1_B11532g, YALI1_E13899g, YALI1_E36437g, YALI1_D08946g, YALI1_D09870g, YALI1_D09034g, YALI1_D15398g, YALI1_F12666g, YALI1_F32287g, COBRAProtein473, YALI1_E22303g, YALI1_D12832g, YALI1_E25400g

Subsystem: Pyruvate metabolism